Biosynthesis of secondary metabolites - Emys orbicularis (European pond turtle) (part 1 of 2)
KEGG pathway eob01110
Organism: Emys orbicularis (European pond turtle) (Eukaryotes > Animals > Reptiles > Testudines)
Projected from a reference pathway through KEGG orthologs, so not all of it need apply to this organism.
Only part of this genome's gene assignments is listed here.
Class: Pathway map

## C10-C20 isoprenoid biosynthesis, non-plant eukaryotes (module M00367, complete in this genome)
1. Dimethylallyl diphosphate + Isopentenyl diphosphate <=> Geranyl diphosphate. Dimethylallyl diphosphate + Isopentenyl diphosphate <=> Diphosphate + Geranyl diphosphate (R01658, EC 2.5.1.1). Catalysed by farnesyl diphosphate synthase: FDPS (135892522); geranylgeranyl diphosphate synthase, type III: GGPS1 (135876639).
2. Geranyl diphosphate + Isopentenyl diphosphate <=> trans,trans-Farnesyl diphosphate. Geranyl diphosphate + Isopentenyl diphosphate <=> Diphosphate + trans,trans-Farnesyl diphosphate (R02003, EC 2.5.1.10). Catalysed by farnesyl diphosphate synthase: FDPS; geranylgeranyl diphosphate synthase, type III: GGPS1.
3. trans,trans-Farnesyl diphosphate + Isopentenyl diphosphate <=> Geranylgeranyl diphosphate. trans,trans-Farnesyl diphosphate + Isopentenyl diphosphate <=> Diphosphate + Geranylgeranyl diphosphate (R02061, EC 2.5.1.29). Catalysed by geranylgeranyl diphosphate synthase, type III: GGPS1.

## Photorespiration (module M00532, partly present)
1. D-Ribulose 1,5-bisphosphate <=> 2-Phosphoglycolate + 3-Phospho-D-glycerate. Reaction R03140.
2. 2-Phosphoglycolate <=> Glycolate. 2-Phosphoglycolate + H2O <=> Glycolate + Orthophosphate (R01334, EC 3.1.3.18). Catalysed by phosphoglycolate phosphatase: PGP (135884437).
3. Glycolate + Oxygen <=> Glyoxylate + Hydrogen peroxide (R00475, EC 1.1.3.15). Catalysed by (S)-2-hydroxy-acid oxidase: HAO1 (135876531).
4. Hydrogen peroxide <=> Oxygen. 2 Hydrogen peroxide <=> Oxygen + 2 H2O (R00009, EC 1.11.1.6). Catalysed by catalase: CAT (135877406).
5. From the product of step 3: Glyoxylate + L-Glutamate <=> 2-Oxoglutarate + Glycine. Glycine + 2-Oxoglutarate <=> Glyoxylate + L-Glutamate (R00372, EC 2.6.1.44). Catalysed by alanine-glyoxylate transaminase / (R)-3-amino-2-methylpropionate-pyruvate transaminase: AGXT2 (135880407); alanine-glyoxylate transaminase / serine-glyoxylate transaminase / serine-pyruvate transaminase: AGXT (135883898).
  Alternative to step 5: Glyoxylate => Glycine. L-Alanine + Glyoxylate <=> Pyruvate + Glycine (R00369, EC 2.6.1.44). Catalysed by alanine-glyoxylate transaminase / (R)-3-amino-2-methylpropionate-pyruvate transaminase: AGXT2; alanine-glyoxylate transaminase / serine-glyoxylate transaminase / serine-pyruvate transaminase: AGXT.
6. Glycine <=> L-Serine. 5,10-Methylenetetrahydrofolate + Glycine + H2O <=> Tetrahydrofolate + L-Serine (R00945, EC 2.1.2.1). Catalysed by glycine hydroxymethyltransferase: SHMT1 (135884626), SHMT2 (135891778).
7. L-Serine + Glyoxylate <=> Hydroxypyruvate + Glycine (R00588, EC 2.6.1.45). Catalysed by alanine-glyoxylate transaminase / serine-glyoxylate transaminase / serine-pyruvate transaminase: AGXT.
8. Hydroxypyruvate <=> D-Glycerate. D-Glycerate + NAD+ <=> Hydroxypyruvate + NADH + H+ (R01388, EC 1.1.1.81). Catalysed by glyoxylate/hydroxypyruvate reductase: GRHPR (135880225), 135880294. Alternatively: D-Glycerate + NADP+ <=> Hydroxypyruvate + NADPH + H+ (R01392, EC 1.1.1.79, 1.1.1.81). Catalysed by glyoxylate/hydroxypyruvate reductase: GRHPR, 135880294.
9. D-Glycerate <=> 3-Phospho-D-glycerate. Reaction R01514.
10. From the product of step 7: Glycine <=> Ammonia. Glycine + Tetrahydrofolate + NAD+ <=> 5,10-Methylenetetrahydrofolate + Ammonia + CO2 + NADH + H+ (R01221, EC 1.4.1.27). Catalysed by dihydrolipoyl dehydrogenase: DLD (135874261); glycine cleavage system T protein (aminomethyltransferase): AMT (135881347).

## Heme biosynthesis, plants and bacteria, glutamate => heme (module M00121, partly present)
1. L-Glutamate <=> L-Glutamyl-tRNA(Glu). tRNA(Glu) + L-Glutamate + ATP <=> L-Glutamyl-tRNA(Glu) + Diphosphate + AMP (R05578, EC 6.1.1.17). Catalysed by glutamyl-tRNA synthetase: EARS2 (135884764); bifunctional glutamyl/prolyl-tRNA synthetase: EPRS1 (135875570).
2. L-Glutamyl-tRNA(Glu) <=> (S)-4-Amino-5-oxopentanoate. Reaction R04109.
3. (S)-4-Amino-5-oxopentanoate <=> 5-Aminolevulinate. Reaction R02272.
4. 5-Aminolevulinate <=> Porphobilinogen. 2 5-Aminolevulinate <=> Porphobilinogen + 2 H2O (R00036, EC 4.2.1.24). Catalysed by porphobilinogen synthase: ALAD (135891118).
5. Porphobilinogen <=> Hydroxymethylbilane. 4 Porphobilinogen + H2O <=> Hydroxymethylbilane + 4 Ammonia (R00084, EC 2.5.1.61). Catalysed by hydroxymethylbilane synthase: HMBS (135889414).
6. Hydroxymethylbilane <=> Uroporphyrinogen III. Hydroxymethylbilane <=> Uroporphyrinogen III + H2O (R03165, EC 4.2.1.75). Catalysed by uroporphyrinogen-III synthase: UROS (135881861).
7. Uroporphyrinogen III <=> Coproporphyrinogen III. Uroporphyrinogen III <=> Coproporphyrinogen III + 4 CO2 (R03197, EC 4.1.1.37). Catalysed by uroporphyrinogen decarboxylase: UROD (135882178).
8. Coproporphyrinogen III <=> Protoporphyrinogen IX. Reaction R03220 or R06895.
9. Protoporphyrinogen IX => Protoporphyrin. Reaction R03222 or R09489 or R12605.
10. Protoporphyrin <=> Heme. Reaction R00310.

## Ornithine-ammonia cycle (module M00978, partly present)
1. Ammonia <=> L-Glutamine. ATP + L-Glutamate + Ammonia <=> ADP + Orthophosphate + L-Glutamine (R00253, EC 6.3.1.2). Catalysed by glutamine synthetase: GLUL (135882571), 135891160.
2. L-Glutamine <=> Carbamoyl phosphate. 2 ATP + L-Glutamine + HCO3- + H2O <=> 2 ADP + Orthophosphate + L-Glutamate + Carbamoyl phosphate (R00575, EC 6.3.5.5). Catalysed by carbamoyl-phosphate synthase / aspartate carbamoyltransferase / dihydroorotase: CAD (135875457).
3. Carbamoyl phosphate <=> L-Citrulline. Carbamoyl phosphate + L-Ornithine <=> Orthophosphate + L-Citrulline (R01398, EC 2.1.3.3). Catalysed by ornithine carbamoyltransferase: OTC (135895298).
4. L-Citrulline <=> N-(L-Arginino)succinate. ATP + L-Citrulline + L-Aspartate <=> AMP + Diphosphate + N-(L-Arginino)succinate (R01954, EC 6.3.4.5). Catalysed by argininosuccinate synthase: ASS1 (135891272).
5. N-(L-Arginino)succinate <=> L-Arginine. N-(L-Arginino)succinate <=> Fumarate + L-Arginine (R01086, EC 4.3.2.1). Catalysed by argininosuccinate lyase: ASL (135890817).
6. L-Arginine <=> CO2 + Ammonia. Reaction R13308.

## Glyoxylate cycle (module M00012, partly present)
1. Acetyl-CoA + Oxaloacetate <=> Citrate. Citrate + CoA <=> Acetyl-CoA + H2O + Oxaloacetate (R00351, EC 2.3.3.1). Catalysed by citrate synthase: CS (135891609).
2. Citrate <=> cis-Aconitate. Citrate <=> cis-Aconitate + H2O (R01325, EC 4.2.1.3). Catalysed by aconitate hydratase: ACO2 (135874432), ACO1 (135880625).
3. cis-Aconitate <=> Isocitrate. Isocitrate <=> cis-Aconitate + H2O (R01900, EC 4.2.1.3). Catalysed by aconitate hydratase: ACO2, ACO1.
4. Isocitrate <=> Glyoxylate. Reaction R00479.
5. Acetyl-CoA + Glyoxylate => (S)-Malate. Reaction R00472 or R00473 then R10612.
6. (S)-Malate <=> Oxaloacetate. (S)-Malate + NAD+ <=> Oxaloacetate + NADH + H+ (R00342, EC 1.1.1.37). Catalysed by malate dehydrogenase: MDH1 (135875684); malate dehydrogenase: MDH2 (135890696).

## Further reactions
  Isofucosterol <=> beta-Sitosterol. Isofucosterol + NADPH + H+ <=> beta-Sitosterol + NADP+ (R07488, EC 1.3.1.-). Catalysed by Delta24-sterol reductase: DHCR24 (135882860).
  24-Methylenecholesterol <=> Campesterol. 24-Methylenecholesterol + NADPH + H+ <=> Campesterol + NADP+ (R07493, EC 1.3.1.-). Catalysed by Delta24-sterol reductase: DHCR24.
  trans,trans-Farnesyl diphosphate <=> Presqualene diphosphate. 2 trans,trans-Farnesyl diphosphate <=> Diphosphate + Presqualene diphosphate (R00702, EC 2.5.1.21). Catalysed by farnesyl-diphosphate farnesyltransferase: FDFT1 (135876072), 135876112.
  Presqualene diphosphate <=> Squalene. Presqualene diphosphate + NADPH + H+ <=> Diphosphate + Squalene + NADP+ (R02872, EC 2.5.1.21). Catalysed by farnesyl-diphosphate farnesyltransferase: FDFT1, 135876112.
  Squalene <=> (S)-2,3-Epoxysqualene. Squalene + Oxygen + [Reduced NADPH---hemoprotein reductase] <=> (S)-2,3-Epoxysqualene + [Oxidized NADPH---hemoprotein reductase] + H2O (R02874, EC 1.14.14.17). Catalysed by squalene monooxygenase: SQLE (135874986).
  4,4-Dimethyl-5alpha-cholesta-8,14,24-trien-3beta-ol <=> 14-Demethyllanosterol. 14-Demethyllanosterol + NADP+ <=> 4,4-Dimethyl-5alpha-cholesta-8,14,24-trien-3beta-ol + NADPH + H+ (R05639, EC 1.3.1.70). Catalysed by Delta14-sterol reductase (lamin-B receptor): LBR (135876664).
  14-Demethyllanosterol <=> 4alpha-Methylzymosterol-4-carboxylate. 14-Demethyllanosterol + 6 Ferrocytochrome b5 + 3 Oxygen + 6 H+ <=> 4alpha-Methylzymosterol-4-carboxylate + 6 Ferricytochrome b5 + 4 H2O (R07509, EC 1.14.18.9). Catalysed by methylsterol monooxygenase: MSMO1 (135879523).
  4alpha-Methylzymosterol-4-carboxylate <=> 3-Keto-4-methylzymosterol. 4alpha-Methylzymosterol-4-carboxylate + NADP+ <=> 3-Keto-4-methylzymosterol + NADPH + H+ + CO2 (R07494, EC 1.1.1.170). Catalysed by sterol-4alpha-carboxylate 3-dehydrogenase (decarboxylating): NSDHL (135883633).
  4alpha-Methylzymosterol <=> 4alpha-Carboxy-5alpha-cholesta-8,24-dien-3beta-ol. 4alpha-Methylzymosterol + 6 Ferrocytochrome b5 + 3 Oxygen + 6 H+ <=> 4alpha-Carboxy-5alpha-cholesta-8,24-dien-3beta-ol + 6 Ferricytochrome b5 + 4 H2O (R12403, EC 1.14.18.9). Catalysed by methylsterol monooxygenase: MSMO1.
  4alpha-Carboxy-5alpha-cholesta-8,24-dien-3beta-ol <=> Zymosterone. 4alpha-Carboxy-5alpha-cholesta-8,24-dien-3beta-ol + NADP+ <=> Zymosterone + NADPH + H+ + CO2 (R12404, EC 1.1.1.170). Catalysed by sterol-4alpha-carboxylate 3-dehydrogenase (decarboxylating): NSDHL.
  OPC8-CoA <=> trans-2-Enoyl-OPC8-CoA. OPC8-CoA + FAD <=> trans-2-Enoyl-OPC8-CoA + FADH2 (R07888, EC 1.3.3.6). Catalysed by acyl-CoA oxidase: ACOX3 (135879171), ACOX1 (135887870).
  3-Oxo-OPC8-CoA <=> OPC6-CoA. OPC6-CoA + Acetyl-CoA <=> CoA + 3-Oxo-OPC8-CoA (R07891, EC 2.3.1.16). Catalysed by acetyl-CoA acyltransferase 1: ACAA1 (135874126).
  OPC6-CoA <=> trans-2-Enoyl-OPC6-CoA. OPC6-CoA + FAD <=> trans-2-Enoyl-OPC6-CoA + FADH2 (R07892, EC 1.3.3.6). Catalysed by acyl-CoA oxidase: ACOX3, ACOX1.
  3-Oxo-OPC6-CoA <=> OPC4-CoA. OPC4-CoA + Acetyl-CoA <=> CoA + 3-Oxo-OPC6-CoA (R07895, EC 2.3.1.16). Catalysed by acetyl-CoA acyltransferase 1: ACAA1.
  OPC4-CoA <=> trans-2-Enoyl-OPC4-CoA. OPC4-CoA + FAD <=> trans-2-Enoyl-OPC4-CoA + FADH2 (R07896, EC 1.3.3.6). Catalysed by acyl-CoA oxidase: ACOX3, ACOX1.
  3-Oxo-OPC4-CoA <=> (+)-7-Isojasmonic acid CoA. (+)-7-Isojasmonic acid CoA + Acetyl-CoA <=> CoA + 3-Oxo-OPC4-CoA (R07899, EC 2.3.1.16). Catalysed by acetyl-CoA acyltransferase 1: ACAA1.
  Acetyl-CoA <=> Acetoacetyl-CoA. 2 Acetyl-CoA <=> CoA + Acetoacetyl-CoA (R00238, EC 2.3.1.16, 2.3.1.9). Catalysed by acetyl-CoA C-acetyltransferase: ACAT2 (135876064), ACAT1 (135881929); acetyl-CoA acyltransferase 2: ACAA2 (135880136); acetyl-CoA acyltransferase: HADHB (135875714); acetyl-CoA acyltransferase 1: ACAA1.
  Acetoacetyl-CoA + Acetyl-CoA <=> (S)-3-Hydroxy-3-methylglutaryl-CoA. (S)-3-Hydroxy-3-methylglutaryl-CoA + CoA <=> Acetyl-CoA + H2O + Acetoacetyl-CoA (R01978, EC 2.3.3.10). Catalysed by hydroxymethylglutaryl-CoA synthase: HMGCS1 (135880333).
  (S)-3-Hydroxy-3-methylglutaryl-CoA <=> (R)-Mevalonate. (R)-Mevalonate + CoA + 2 NADP+ <=> (S)-3-Hydroxy-3-methylglutaryl-CoA + 2 NADPH + 2 H+ (R02082, EC 1.1.1.34). Catalysed by hydroxymethylglutaryl-CoA reductase (NADPH): HMGCR (135880107).
  D-Mannose 6-phosphate <=> D-Mannose 1-phosphate (R01818, EC 5.4.2.8). Catalysed by phosphomannomutase: PMM1 (135883361), PMM2 (135884682).
  D-Mannose 1-phosphate <=> GDP-mannose. GTP + D-Mannose 1-phosphate <=> Diphosphate + GDP-mannose (R00885, EC 2.7.7.13). Catalysed by mannose-1-phosphate guanylyltransferase: GMPPB (135881988), GMPPA (135885684).
  Glycine <=> 5-Aminolevulinate. Succinyl-CoA + Glycine <=> 5-Aminolevulinate + CoA + CO2 (R00830, EC 2.3.1.37). Catalysed by 5-aminolevulinate synthase: ALAS1 (135881001).
  L-Methionine <=> S-Adenosyl-L-methionine. Orthophosphate + Diphosphate + S-Adenosyl-L-methionine <=> ATP + L-Methionine + H2O (R00177, EC 2.5.1.6). Catalysed by S-adenosylmethionine synthetase: MAT2A (135873477), 135880346, MAT1A (135881537), MAT2B (135882152).
  L-Tryptophan <=> Tryptamine. L-Tryptophan <=> Tryptamine + CO2 (R00685, EC 4.1.1.105, 4.1.1.28). Catalysed by aromatic-L-amino-acid/L-tryptophan decarboxylase: DDC (135873307).
  L-Aspartate <=> beta-Alanine. L-Aspartate <=> beta-Alanine + CO2 (R00489, EC 4.1.1.15). Catalysed by glutamate decarboxylase: GAD2 (135873354), GAD1 (135885240).
  dTDP-glucose <=> dTDP-4-oxo-6-deoxy-D-glucose. dTDP-glucose <=> dTDP-4-oxo-6-deoxy-D-glucose + H2O (R06513, EC 4.2.1.46). Catalysed by dTDP-glucose 4,6-dehydratase: TGDS (135885035).
  Phenylpyruvate <=> L-Phenylalanine. L-Phenylalanine + 2-Oxoglutarate <=> Phenylpyruvate + L-Glutamate (R00694, EC 2.6.1.1, 2.6.1.5). Catalysed by tyrosine aminotransferase: TAT (135888909); aspartate aminotransferase, mitochondrial: GOT2 (135888741).
  24-Methylenecholesterol <=> 24-epi-Campesterol. 24-Methylenecholesterol + NADPH + H+ <=> 24-epi-Campesterol + NADP+ (R11096, EC 1.3.1.-). Catalysed by Delta24-sterol reductase: DHCR24.
  trans,trans-Farnesyl diphosphate <=> ditrans,polycis-Polyprenyl diphosphate. trans,trans-Farnesyl diphosphate + n Isopentenyl diphosphate <=> ditrans,polycis-Polyprenyl diphosphate + n Diphosphate (R05556, EC 2.5.1.87). Catalysed by ditrans,polycis-polyprenyl diphosphate synthase: DHDDS (135893740); dehydrodolichyl diphosphate syntase complex subunit NUS1: NUS1 (135876555).
  trans,trans-Farnesyl diphosphate <=> all-trans-Decaprenyl diphosphate. trans,trans-Farnesyl diphosphate + 7 Isopentenyl diphosphate <=> all-trans-Decaprenyl diphosphate + 7 Diphosphate (R09249, EC 2.5.1.91). Catalysed by decaprenyl-diphosphate synthase subunit 2: PDSS2 (135876018).
  trans,trans-Farnesyl diphosphate <=> S-Farnesyl protein. trans,trans-Farnesyl diphosphate + Protein-cysteine <=> S-Farnesyl protein + Diphosphate (R09844, EC 2.5.1.58). Catalysed by protein farnesyltransferase subunit beta: FNTB (135877170); protein farnesyltransferase/geranylgeranyltransferase type-1 subunit alpha: FNTA (135880124).
  S-Farnesyl protein <=> Protein C-terminal S-farnesyl-L-cysteine. S-Farnesyl protein + H2O <=> Protein C-terminal S-farnesyl-L-cysteine + Peptide (R09845, EC 3.4.24.84). Catalysed by STE24 endopeptidase: ZMPSTE24 (135893705).
  Protein C-terminal S-farnesyl-L-cysteine <=> Protein C-terminal S-farnesyl-L-cysteine methyl ester. S-Adenosyl-L-methionine + Protein C-terminal S-farnesyl-L-cysteine <=> S-Adenosyl-L-homocysteine + Protein C-terminal S-farnesyl-L-cysteine methyl ester (R04496, EC 2.1.1.100). Catalysed by protein-S-isoprenylcysteine O-methyltransferase: ICMT (135893545).
  Zymosterol <=> 5alpha-Cholest-8-en-3beta-ol. Zymosterol + NADPH + H+ <=> 5alpha-Cholest-8-en-3beta-ol + NADP+ (R07498, EC 1.3.1.72). Catalysed by Delta24-sterol reductase: DHCR24.
  Acetyl-CoA + Oxaloacetate <=> Citrate. ATP + Citrate + CoA <=> ADP + Orthophosphate + Acetyl-CoA + Oxaloacetate (R00352, EC 2.3.3.8). Catalysed by ATP citrate (pro-S)-lyase: ACLY (135894657).
  Acetyl-CoA <=> Malonyl-CoA. ATP + Acetyl-CoA + HCO3- <=> ADP + Orthophosphate + Malonyl-CoA (R00742, EC 6.4.1.2). Catalysed by acetyl-CoA carboxylase / biotin carboxylase 2: ACACB (135890382); acetyl-CoA carboxylase / biotin carboxylase 1: ACACA (135890802).
  Acetaldehyde <=> Acetate. Acetaldehyde + NAD+ + H2O <=> Acetate + NADH + H+ (R00710, EC 1.2.1.3). Catalysed by aldehyde dehydrogenase (NAD+): ALDH2 (135890615); aldehyde dehydrogenase family 9 member A1: ALDH9A1 (135882514); aldehyde dehydrogenase family 7 member A1: ALDH7A1 (135880033).
  Acetate <=> Acetyl-CoA. ATP + Acetate + CoA <=> AMP + Diphosphate + Acetyl-CoA (R00235, EC 6.2.1.1). Catalysed by acetyl-CoA synthetase: ACSS1 (135875801), 135877688, ACSS2 (135886544).
  Propanoyl-CoA + Acetyl-CoA <=> 2-Methylacetoacetyl-CoA. Propanoyl-CoA + Acetyl-CoA <=> CoA + 2-Methylacetoacetyl-CoA (R00927, EC 2.3.1.16). Catalysed by acetyl-CoA acyltransferase 2: ACAA2; acetyl-CoA acyltransferase: HADHB; acetyl-CoA acyltransferase 1: ACAA1.
  Very-long-chain acyl-CoA + Malonyl-CoA <=> Very-long-chain 3-oxoacyl-CoA. Very-long-chain acyl-CoA + Malonyl-CoA <=> Very-long-chain 3-oxoacyl-CoA + CO2 + CoA (R10825, EC 2.3.1.199). Catalysed by elongation of very long chain fatty acids protein 6: ELOVL6 (135879530); elongation of very long chain fatty acids protein 5: ELOVL5 (135875854); elongation of very long chain fatty acids protein 4: ELOVL4 (135876788), 135895325; elongation of very long chain fatty acids protein 7: ELOVL7 (135880426).
  (9Z,12Z,15Z)-Octadecatrienoic acid <=> Stearidonic acid. (9Z,12Z,15Z)-Octadecatrienoic acid + Reduced acceptor + Oxygen <=> Stearidonic acid + Acceptor + 2 H2O (R07861, EC 1.14.19.-). Catalysed by acyl-CoA 6-desaturase (Delta-6 desaturase): 135878483.
  L-Aspartate <=> Oxaloacetate. L-Aspartate + 2-Oxoglutarate <=> Oxaloacetate + L-Glutamate (R00355, EC 2.6.1.1). Catalysed by aspartate aminotransferase, mitochondrial: GOT2.
  Pyruvate <=> Phosphoenolpyruvate. ATP + Pyruvate <=> ADP + Phosphoenolpyruvate (R00200, EC 2.7.1.40). Catalysed by pyruvate kinase: PKM (135884244); pyruvate kinase isozymes R/L: PKLR (135892324).
  Pyruvate <=> Acetyl-CoA. Pyruvate + CoA + NAD+ <=> Acetyl-CoA + CO2 + NADH + H+ (R00209, EC 1.2.1.104). Catalysed by pyruvate dehydrogenase E1 component subunit alpha: PDHA1 (135876966); pyruvate dehydrogenase E1 component subunit beta: PDHB (135881640); dihydrolipoyl dehydrogenase: DLD; pyruvate dehydrogenase E2 component (dihydrolipoyllysine-residue acetyltransferase): DLAT (135889570).
  Oxaloacetate <=> Phosphoenolpyruvate. GTP + Oxaloacetate <=> GDP + Phosphoenolpyruvate + CO2 (R00431, EC 4.1.1.32). Catalysed by phosphoenolpyruvate carboxykinase (GTP): PCK1 (135886834).
  Oxaloacetate <=> Phosphoenolpyruvate. ITP + Oxaloacetate <=> IDP + Phosphoenolpyruvate + CO2 (R00726, EC 4.1.1.32). Catalysed by phosphoenolpyruvate carboxykinase (GTP): PCK1.
  Sinapyl alcohol <=> Syringyl lignin (R03919, EC 1.11.1.7). Catalysed by peroxiredoxin 6: PRDX6 (135883148).
  3,4-Dihydroxy-L-phenylalanine <=> Dopamine. 3,4-Dihydroxy-L-phenylalanine <=> Dopamine + CO2 (R02080, EC 4.1.1.28). Catalysed by aromatic-L-amino-acid/L-tryptophan decarboxylase: DDC.
  Dopamine <=> 3,4-Dihydroxyphenylacetaldehyde. Dopamine + H2O + Oxygen <=> 3,4-Dihydroxyphenylacetaldehyde + Ammonia + Hydrogen peroxide (R04300, EC 1.4.3.21). Catalysed by primary-amine oxidase: 135894519, AOC2 (135894660).
  L-Tyrosine <=> 3,4-Dihydroxy-L-phenylalanine. L-Tyrosine + Oxygen <=> 3,4-Dihydroxy-L-phenylalanine + H2O (R00731, EC 1.14.18.1). Catalysed by tyrosinase: TYR (135893939).
  L-Tyrosine <=> 3-(4-Hydroxyphenyl)pyruvate. L-Tyrosine + 2-Oxoglutarate <=> 3-(4-Hydroxyphenyl)pyruvate + L-Glutamate (R00734, EC 2.6.1.1, 2.6.1.5). Catalysed by tyrosine aminotransferase: TAT; aspartate aminotransferase, mitochondrial: GOT2.
  L-Tyrosine <=> Tyramine. L-Tyrosine <=> Tyramine + CO2 (R00736, EC 4.1.1.28). Catalysed by aromatic-L-amino-acid/L-tryptophan decarboxylase: DDC.
  Tyramine <=> Dopamine. Tyramine + Oxygen + NADH + H+ <=> Dopamine + NAD+ + H2O (R02383, EC 1.14.18.1). Catalysed by tyrosinase: TYR.
  L-Tyrosine <=> 3,4-Dihydroxy-L-phenylalanine. L-Tyrosine + Tetrahydrobiopterin + Oxygen <=> 3,4-Dihydroxy-L-phenylalanine + 4a-Hydroxytetrahydrobiopterin (R07212, EC 1.14.16.2). Catalysed by tyrosine 3-monooxygenase: TH (135877669).
  Coniferyl alcohol <=> Guaiacyl lignin (R02596, EC 1.11.1.7). Catalysed by peroxiredoxin 6: PRDX6.
  4-Coumaryl alcohol <=> p-Hydroxyphenyl lignin (R04007, EC 1.11.1.7). Catalysed by peroxiredoxin 6: PRDX6.
  Menaquinone <=> 2,3-Epoxymenaquinone. 2,3-Epoxymenaquinone + Dithiothreitol <=> Menaquinone + Oxidized dithiothreitol + H2O (R09992, EC 1.17.4.4). Catalysed by vitamin-K-epoxide reductase (warfarin-sensitive): VKORC1L1 (135890708).
  Phylloquinone <=> Vitamin K1 epoxide. Phylloquinone + Oxidized dithiothreitol + H2O <=> Vitamin K1 epoxide + Dithiothreitol (R03511, EC 1.17.4.4). Catalysed by vitamin-K-epoxide reductase (warfarin-sensitive): VKORC1L1.
  2-Oxoglutarate <=> Succinyl-CoA. 2-Oxoglutarate + CoA + NAD+ <=> Succinyl-CoA + CO2 + NADH + H+ (R08549, EC 1.2.1.105). Catalysed by 2-oxoglutarate dehydrogenase E1 component: OGDH (135874797), OGDHL (135880988); dihydrolipoyl dehydrogenase: DLD; 2-oxoglutarate dehydrogenase E2 component (dihydrolipoamide succinyltransferase): DLST (135877082).
  Uroporphyrinogen I <=> Coproporphyrinogen I. Uroporphyrinogen I <=> Coproporphyrinogen I + 4 CO2 (R04972, EC 4.1.1.37). Catalysed by uroporphyrinogen decarboxylase: UROD.
  Heme <=> Heme O. Heme + H2O + trans,trans-Farnesyl diphosphate <=> Heme O + Diphosphate (R07411, EC 2.5.1.141). Catalysed by heme o synthase: 135888276.
  3-Phospho-D-glycerate <=> 3-Phospho-D-glyceroyl phosphate. ATP + 3-Phospho-D-glycerate <=> ADP + 3-Phospho-D-glyceroyl phosphate (R01512, EC 2.7.2.3). Catalysed by phosphoglycerate kinase: PGK1 (135884068).
  L-Serine <=> Pyruvate. L-Serine <=> Pyruvate + Ammonia (R00220, EC 4.3.1.19). Catalysed by threonine dehydratase: 135881544.
  L-Serine <=> O-Phospho-L-serine. O-Phospho-L-serine + H2O <=> L-Serine + Orthophosphate (R00582, EC 3.1.3.3). Catalysed by phosphoserine phosphatase: PSPH (135891065).
  O-Phospho-L-serine <=> 3-Phosphonooxypyruvate. O-Phospho-L-serine + 2-Oxoglutarate <=> 3-Phosphonooxypyruvate + L-Glutamate (R04173, EC 2.6.1.52). Catalysed by phosphoserine aminotransferase: PSAT1 (135880430).
  L-Cystathionine <=> L-Homocysteine. L-Cystathionine + H2O <=> L-Homocysteine + Ammonia + Pyruvate (R01286, EC 4.4.1.13). Catalysed by kynurenine---oxoglutarate transaminase / cysteine-S-conjugate beta-lyase / glutamine---phenylpyruvate transaminase: KYAT3 (135882569), KYAT1 (135891393).
  L-Homocysteine <=> L-Methionine. Betaine + L-Homocysteine <=> N,N-Dimethylglycine + L-Methionine (R02821, EC 2.1.1.5). Catalysed by betaine-homocysteine S-methyltransferase: 135880131.
  2-Phospho-D-glycerate <=> 3-Phospho-D-glycerate (R01518, EC 5.4.2.11). Catalysed by 2,3-bisphosphoglycerate-dependent phosphoglycerate mutase: 135874509, PGAM1 (135881011); bisphosphoglycerate/phosphoglycerate mutase: BPGM (135884488).
  Ammonia <=> L-Glutamine. L-Glutamine + H2O <=> L-Glutamate + Ammonia (R00256, EC 3.5.1.2, 6.3.5.5). Catalysed by glutaminase: GLS (135885517); carbamoyl-phosphate synthase / aspartate carbamoyltransferase / dihydroorotase: CAD.
  L-Proline <=> (S)-1-Pyrroline-5-carboxylate. L-Proline + NAD+ <=> (S)-1-Pyrroline-5-carboxylate + NADH + H+ (R01248, EC 1.5.1.2). Catalysed by pyrroline-5-carboxylate reductase: PYCR1 (135887658).
  L-Proline <=> (S)-1-Pyrroline-5-carboxylate. L-Proline + NADP+ <=> (S)-1-Pyrroline-5-carboxylate + NADPH + H+ (R01251, EC 1.5.1.2). Catalysed by pyrroline-5-carboxylate reductase: PYCR1.
  ATP + Glycerol <=> ADP + sn-Glycerol 3-phosphate (R00847, EC 2.7.1.30). Catalysed by glycerol kinase: GK (135879875).
  ATP + Glycerone <=> ADP + Glycerone phosphate (R01011, EC 2.7.1.29). Catalysed by triose/dihydroxyacetone kinase / FAD-AMP lyase (cyclizing): TKFC (135877213).
  ADP <=> ATP. ATP + H2O <=> ADP + Orthophosphate (R00086, EC 3.6.1.5). Catalysed by apyrase: ENTPD3 (135874444).
  ATP + 1-Acylglycerol <=> ADP + 1-Acyl-sn-glycerol 3-phosphate (R02757, EC 2.7.1.94). Catalysed by acylglycerol kinase: AGK (135889291).
  Links 1-Acylglycerol and Glycerol. 1-Acylglycerol + H2O <=> Glycerol + Fatty acid (R01351, EC 3.1.1.23). Catalysed by acylglycerol lipase: MGLL (135881462); abhydrolase domain-containing protein 16A: ABHD16A (135887820).
  Links D-Glyceraldehyde and D-Glycerate. D-Glyceraldehyde + NAD+ + H2O <=> D-Glycerate + NADH + H+ (R01752, EC 1.2.1.3). Catalysed by aldehyde dehydrogenase (NAD+): ALDH2; aldehyde dehydrogenase family 9 member A1: ALDH9A1; aldehyde dehydrogenase family 7 member A1: ALDH7A1.
  Links Triacylglycerol and 1,2-Diacyl-sn-glycerol. Triacylglycerol + H2O <=> 1,2-Diacyl-sn-glycerol + Fatty acid (R02250, EC 3.1.1.3). Catalysed by patatin-like phospholipase domain-containing protein 2: PNPLA2 (135877162); endothelial lipase: LIPG (135880170).
  1,2-Diacyl-sn-glycerol <=> Phosphatidate. Phosphatidate + H2O <=> 1,2-Diacyl-sn-glycerol + Orthophosphate (R02239, EC 3.1.3.4). Catalysed by phospholipid phosphatase: PLPP1 (135880002), PLPP3 (135882650), PLPP2 (135894059); phosphatidate phosphatase LPIN: LPIN2 (135873301), LPIN1 (135875900), LPIN3 (135887039); diacylglycerol diphosphate phosphatase / phosphatidate phosphatase: PLPP4 (135881079).
  Phosphatidylethanolamine <=> Phosphatidate. Phosphatidylethanolamine + H2O <=> Ethanolamine + Phosphatidate (R02051, EC 3.1.4.4). Catalysed by phospholipase D1/2: PLD1 (135883314).
  Phosphatidylcholine <=> Phosphatidate. Phosphatidylcholine + H2O <=> Phosphatidate + Choline (R01310, EC 3.1.4.4). Catalysed by phospholipase D1/2: PLD1.
  Phosphatidate <=> 1-Acyl-sn-glycerol 3-phosphate. Phosphatidate + CoA <=> 1-Acyl-sn-glycerol 3-phosphate + Acyl-CoA (R02241, EC 2.3.1.51). Catalysed by lysocardiolipin and lysophospholipid acyltransferase: LCLAT1 (135876623); lysophospholipid acyltransferase 1/2: MBOAT1 (135874397); lysophosphatidic acid acyltransferase / lysophosphatidylinositol acyltransferase: AGPAT4 (135876005), AGPAT3 (135892776); lysophosphatidiate acyltransferase: AGPAT5 (135875527).
